EMBL GEMs Escherichia coli O104 H4 str 2011C 3493: Lysine metabolism
Organism: Escherichia coli O104 H4 str 2011C 3493
6 reactions and 5 genes.
The model file names no subsystems; reactions are grouped by the subsystem or pathway that their identifiers have in BiGG, VMH, KEGG or MetaCyc, so a group may be only a fragment of its pathway.

- L-Lysine + O2 -> CO2 + H+ + H2O + 5-Aminopentanamide in the cytosol. Lysine oxygenase (EC 1.13.12.2), no gene assigned.
- H2O + 5-Aminopentanamide -> 5-Aminopentanoate + Ammonia in the cytosol. APENTAMAH (EC 3.5.1.30), encoded by YP_006780365.1.
- 2-Oxoglutarate + 5-Aminopentanoate <-> L-Glutamate + 5-Oxopentanoate in the cytosol. 5-aminopentanoate:2-oxoglutarate aminotransferase (EC 2.6.1.48), encoded by YP_006777960.1.
- H2O + NAD+ + 5-Oxopentanoate -> 2 H+ + NADH + Glutarate in the cytosol. Glutarate-semialdehyde:NAD+ oxidoreductase (EC 1.2.1.20), encoded by YP_006777961.1 or YP_006780367.1.
- ATP + CoA + Glutarate -> ADP + Phosphate + Glutaryl-CoA in the cytosol. Glutaryl-CoA synthetase (EC 6.2.1.6), encoded by YP_006780274.1.
- FAD + H+ + Glutaryl-CoA -> Crotonoyl-CoA + CO2 + FADH2 in the cytosol. Glutaryl-CoA dehydrogenase (citosol) (EC 1.3.99.7), no gene assigned.